A KEGG organism pathway
Organism: Mycobacterium ulcerans (Prokaryotes > Bacteria > Actinomycetota > Mycobacterium) (part 7 of 8)
Genes are placed on KEGG's reference pathway by orthology. The organism may not use every step.

[Further reactions]
- 3-Methyl-2-oxobutanoic acid <=> [Dihydrolipoyllysine-residue (2-methylpropanoyl)transferase] S-(2-methylpropanoyl)dihydrolipoyllysine. 3-Methyl-2-oxobutanoic acid + Enzyme N6-(lipoyl)lysine <=> [Dihydrolipoyllysine-residue (2-methylpropanoyl)transferase] S-(2-methylpropanoyl)dihydrolipoyllysine + CO2 (R01701, EC 1.2.4.4). Catalysed by 2-oxoisovalerate dehydrogenase E1 component subunit alpha: pdhA; 2-oxoisovalerate dehydrogenase E1 component subunit beta: pdhB.
- 2-Oxobutanoate <=> 2-(alpha-Hydroxypropyl)thiamine diphosphate. 2-Oxobutanoate + Thiamin diphosphate <=> 2-(alpha-Hydroxypropyl)thiamine diphosphate + CO2 (R10996, EC 1.2.4.4). Catalysed by 2-oxoisovalerate dehydrogenase E1 component subunit alpha: pdhA; 2-oxoisovalerate dehydrogenase E1 component subunit beta: pdhB.
- 2-(alpha-Hydroxypropyl)thiamine diphosphate <=> Enzyme N6-(S-propyldihydrolipoyl)lysine. 2-(alpha-Hydroxypropyl)thiamine diphosphate + Enzyme N6-(lipoyl)lysine <=> Enzyme N6-(S-propyldihydrolipoyl)lysine + Thiamin diphosphate (R10997, EC 1.2.4.4). Catalysed by 2-oxoisovalerate dehydrogenase E1 component subunit alpha: pdhA; 2-oxoisovalerate dehydrogenase E1 component subunit beta: pdhB.
- (S)-3-Methyl-2-oxopentanoic acid <=> [Dihydrolipoyllysine-residue (2-methylpropanoyl)transferase] S-(2-methylbutanoyl)dihydrolipoyllysine. (S)-3-Methyl-2-oxopentanoic acid + Enzyme N6-(lipoyl)lysine <=> [Dihydrolipoyllysine-residue (2-methylpropanoyl)transferase] S-(2-methylbutanoyl)dihydrolipoyllysine + CO2 (R04225, EC 1.2.4.4). Catalysed by 2-oxoisovalerate dehydrogenase E1 component subunit alpha: pdhA; 2-oxoisovalerate dehydrogenase E1 component subunit beta: pdhB.
- (S)-2-Methylbutanoyl-CoA <=> [Dihydrolipoyllysine-residue (2-methylpropanoyl)transferase] S-(2-methylbutanoyl)dihydrolipoyllysine. (S)-2-Methylbutanoyl-CoA + Enzyme N6-(dihydrolipoyl)lysine <=> CoA + [Dihydrolipoyllysine-residue (2-methylpropanoyl)transferase] S-(2-methylbutanoyl)dihydrolipoyllysine (R03174, EC 2.3.1.168). Catalysed by 2-oxoisovalerate dehydrogenase E2 component (dihydrolipoyl transacylase): pdhC.
- D-Fructose <=> D-Fructose 6-phosphate. ATP + D-Fructose <=> ADP + D-Fructose 6-phosphate (R00760, EC 2.7.1.4). Catalysed by fructokinase: pfkB (MUL_4435).
- D-Fructose 1-phosphate <=> Glycerone phosphate. D-Fructose 1-phosphate <=> Glycerone phosphate + D-Glyceraldehyde (R02568, EC 4.1.2.13). Catalysed by fructose-bisphosphate aldolase, class II: fba.
- alpha-D-Glucose <=> beta-D-Glucose (R01602, EC 5.1.3.3). Catalysed by aldose 1-epimerase: MUL_0129, MUL_3204.
- beta-D-Glucose <=> beta-D-Glucose 6-phosphate. ATP + beta-D-Glucose <=> ADP + beta-D-Glucose 6-phosphate (R01600, EC 2.7.1.2). Catalysed by glucokinase: MUL_0739.
- beta-D-Glucose <=> beta-D-Glucose 6-phosphate. Polyphosphate + beta-D-Glucose <=> Polyphosphate + beta-D-Glucose 6-phosphate (R02187, EC 2.7.1.63). Catalysed by polyphosphate glucokinase: ppgK.
- CTP <=> CMP. CTP + H2O <=> CMP + Diphosphate (R00515, EC 3.6.1.9, 3.6.1.-). Catalysed by nucleoside triphosphate diphosphatase: MUL_3470, MUL_4633; nucleoside triphosphate pyrophosphatase: MUL_2634.
- Cytidine <=> Uridine. Cytidine + H2O <=> Uridine + Ammonia (R01878, EC 3.5.4.5). Catalysed by cytidine deaminase: cdd (MUL_1366).
- CDP <=> CMP. ATP + CMP <=> ADP + CDP (R00512, EC 2.7.4.25). Catalysed by CMP/dCMP kinase: cmk (MUL_3233).
- dCTP <=> dUTP. dCTP + H2O <=> dUTP + Ammonia (R02325, EC 3.5.4.13). Catalysed by dCTP deaminase: dcd (MUL_0560).
- dUDP <=> dUMP. ATP + dUMP <=> ADP + dUDP (R02098, EC 2.7.4.9). Catalysed by dTMP kinase: tmk.
- D-Proline <=> 1-Pyrroline-2-carboxylate. D-Proline + Oxygen <=> 1-Pyrroline-2-carboxylate + Hydrogen peroxide (R02894, EC 1.4.3.3). Catalysed by D-amino-acid oxidase: aao_1, aao.
- L-Serine <=> Dehydroalanine. L-Serine <=> Dehydroalanine + H2O (R00590, EC 4.3.1.17). Catalysed by L-serine dehydratase: sdaA.
- L-Serine <=> L-Cysteine. L-Serine + Hydrogen sulfide <=> L-Cysteine + H2O (R00891, EC 4.2.1.22). Catalysed by cystathionine beta-synthase: cbs.
- L-Serine <=> 5,10-Methylenetetrahydromethanopterin. L-Serine + 5,6,7,8-Tetrahydromethanopterin <=> 5,10-Methylenetetrahydromethanopterin + Glycine + H2O (R09099, EC 2.1.2.1). Catalysed by glycine hydroxymethyltransferase: glyA1, glyA2.
- Chitobiose <=> N-Acetyl-D-glucosamine. Chitobiose + H2O <=> 2 N-Acetyl-D-glucosamine (R00022, EC 3.2.1.52). Catalysed by beta-N-acetylhexosaminidase: lpqI (MUL_1162).
- Uroporphyrinogen I <=> Coproporphyrinogen I. Uroporphyrinogen I <=> Coproporphyrinogen I + 4 CO2 (R04972, EC 4.1.1.37). Catalysed by uroporphyrinogen decarboxylase: hemE.
- Protoporphyrin <=> Magnesium protoporphyrin. ATP + Protoporphyrin + Magnesium cation + H2O <=> ADP + Orthophosphate + Magnesium protoporphyrin + 2 H+ (R03877, EC 6.6.1.1). Catalysed by magnesium chelatase subunit D: MUL_2111; magnesium chelatase subunit I: MUL_4711.
- Heme <=> Heme O. Heme + H2O + trans,trans-Farnesyl diphosphate <=> Heme O + Diphosphate (R07411, EC 2.5.1.141). Catalysed by heme o synthase: ctaB (MUL_1845).
- Heme O <=> Heme A. Heme O + H2O + 2 Acceptor <=> Heme A + 2 Reduced acceptor (R07412, EC 1.17.99.9). Catalysed by heme a synthase: MUL_1857.
- Hydroxyproline <=> L-1-Pyrroline-3-hydroxy-5-carboxylate. Hydroxyproline + NAD+ <=> L-1-Pyrroline-3-hydroxy-5-carboxylate + NADH + H+ (R03291, EC 1.5.1.2). Catalysed by pyrroline-5-carboxylate reductase: proC.
- Hydroxyproline <=> L-1-Pyrroline-3-hydroxy-5-carboxylate. Hydroxyproline + NADP+ <=> L-1-Pyrroline-3-hydroxy-5-carboxylate + NADPH + H+ (R03293, EC 1.5.1.2). Catalysed by pyrroline-5-carboxylate reductase: proC.
- alpha-D-Ribose 1-phosphate <=> D-Ribose 5-phosphate (R01057, EC 5.4.2.2). Catalysed by phosphoglucomutase: pgmA.
- UMP <=> UTP. UTP + H2O <=> UMP + Diphosphate (R00662, EC 3.6.1.9, 3.6.1.-). Catalysed by nucleoside triphosphate diphosphatase: MUL_3470, MUL_4633; nucleoside triphosphate pyrophosphatase: MUL_2634.
- UMP <=> Uracil. UMP + Diphosphate <=> Uracil + 5-Phospho-alpha-D-ribose 1-diphosphate (R00966, EC 2.4.2.9). Catalysed by uracil phosphoribosyltransferase: upp (MUL_2675); pyrimidine operon attenuation protein / uracil phosphoribosyltransferase: pyrR (MUL_1779).
- Thiamin diphosphate <=> Thiamin monophosphate. Thiamin diphosphate + H2O <=> Thiamin monophosphate + Orthophosphate (R00615, EC 3.6.1.-). Catalysed by ribosome biogenesis GTPase / thiamine phosphate phosphatase: MUL_2561.
- Thiamin diphosphate <=> Thiamin triphosphate. Thiamin diphosphate + ADP <=> Thiamin triphosphate + AMP (R11319, EC 2.7.4.3). Catalysed by adenylate kinase: adk.
- 1-Phosphatidyl-D-myo-inositol <=> Inositol 1-phosphate. 1-Phosphatidyl-D-myo-inositol + H2O <=> Inositol 1-phosphate + 1,2-Diacyl-sn-glycerol (R03332, EC 3.1.4.3). Catalysed by phospholipase C: plcB (MUL_2799).
- Inositol 1-phosphate <=> myo-Inositol. Inositol 1-phosphate + H2O <=> myo-Inositol + Orthophosphate (R01185, EC 3.1.3.25). Catalysed by myo-inositol-1(or 4)-monophosphatase: impA, suhB.
- 1-Phosphatidyl-D-myo-inositol <=> Phosphatidyl-myo-inositol monomannoside. GDP-D-mannose + 1-Phosphatidyl-D-myo-inositol <=> GDP + Phosphatidyl-myo-inositol monomannoside (R12038, EC 2.4.1.345). Catalysed by phosphatidyl-myo-inositol alpha-mannosyltransferase: pimA (MUL_3252).
- Phosphatidyl-myo-inositol monomannoside <=> Triacylated phosphatidyl-myo-inositol monomannoside. Acyl-CoA + Phosphatidyl-myo-inositol monomannoside <=> CoA + Triacylated phosphatidyl-myo-inositol monomannoside (R12039, EC 2.3.1.265). Catalysed by phosphatidylinositol dimannoside acyltransferase: MUL_3253.
- Triacylated phosphatidyl-myo-inositol monomannoside <=> Triacylated phosphatidyl-myo-inositol dimannoside. GDP-D-mannose + Triacylated phosphatidyl-myo-inositol monomannoside <=> GDP + Triacylated phosphatidyl-myo-inositol dimannoside (R12041, EC 2.4.1.346). Catalysed by phosphatidyl-myo-inositol dimannoside synthase: MUL_3543.
- Triacylated phosphatidyl-myo-inositol dimannoside <=> Triacylated phosphatidyl-myo-inositol trimannoside. GDP-D-mannose + Triacylated phosphatidyl-myo-inositol dimannoside <=> GDP + Triacylated phosphatidyl-myo-inositol trimannoside (R11994, EC 2.4.1.-). Catalysed by alpha-1,6-mannosyltransferase: MUL_3104.
- Phosphatidyl-myo-inositol monomannoside <=> Phosphatidyl-myo-inositol dimannoside. GDP-D-mannose + Phosphatidyl-myo-inositol monomannoside <=> GDP + Phosphatidyl-myo-inositol dimannoside (R12040, EC 2.4.1.346). Catalysed by phosphatidyl-myo-inositol dimannoside synthase: MUL_3543.
- Phosphatidyl-myo-inositol dimannoside <=> Triacylated phosphatidyl-myo-inositol dimannoside. Acyl-CoA + Phosphatidyl-myo-inositol dimannoside <=> CoA + Triacylated phosphatidyl-myo-inositol dimannoside (R12042, EC 2.3.1.265). Catalysed by phosphatidylinositol dimannoside acyltransferase: MUL_3253.
- Menaquinone <=> Menaquinol. Menaquinone + H+ + NADH <=> Menaquinol + NAD+ (R02964, EC 1.6.5.2). Catalysed by NAD(P)H dehydrogenase (quinone): MUL_1950.
- 2-Polyprenyl-6-methoxy-1,4-benzoquinone <=> 2-Polyprenyl-3-methyl-6-methoxy-1,4-benzoquinone. 2-Polyprenyl-6-methoxy-1,4-benzoquinone + S-Adenosyl-L-methionine <=> 2-Polyprenyl-3-methyl-6-methoxy-1,4-benzoquinone + S-Adenosyl-L-homocysteine (R08774). Catalysed by demethylmenaquinone methyltransferase / 2-methoxy-6-polyprenyl-1,4-benzoquinol methylase: menH.
- Links Ubiquinol and Ubiquinone. 2 Ubiquinol + Oxygen + 4 H+ <=> 2 Ubiquinone + 2 H2O + 4 H+ (R11325, EC 7.1.1.7). Catalysed by cytochrome bd ubiquinol oxidase subunit II: cydB (MUL_1603).
- meso-2,6-Diaminoheptanedioate <=> UDP-N-acetylmuramoyl-L-alanyl-gamma-D-glutamyl-meso-2,6-diaminopimelate. ATP + UDP-N-acetylmuramoyl-L-alanyl-D-glutamate + meso-2,6-Diaminoheptanedioate <=> ADP + Orthophosphate + UDP-N-acetylmuramoyl-L-alanyl-gamma-D-glutamyl-meso-2,6-diaminopimelate (R02788, EC 6.3.2.13). Catalysed by UDP-N-acetylmuramoyl-L-alanyl-D-glutamate--2,6-diaminopimelate ligase: murE (MUL_3506).
- UDP-N-acetylmuramoyl-L-alanyl-gamma-D-glutamyl-meso-2,6-diaminopimelate <=> UDP-N-acetylmuramoyl-L-alanyl-D-glutamyl-6-carboxy-L-lysyl-D-alanyl-D-alanine. ATP + UDP-N-acetylmuramoyl-L-alanyl-gamma-D-glutamyl-meso-2,6-diaminopimelate + D-Alanyl-D-alanine <=> ADP + Orthophosphate + UDP-N-acetylmuramoyl-L-alanyl-D-glutamyl-6-carboxy-L-lysyl-D-alanyl-D-alanine (R04617, EC 6.3.2.10). Catalysed by UDP-N-acetylmuramoyl-tripeptide--D-alanyl-D-alanine ligase: murF (MUL_3505).
- UDP-N-acetylmuramoyl-L-alanyl-D-glutamyl-6-carboxy-L-lysyl-D-alanyl-D-alanine <=> Undecaprenyl-diphospho-N-acetylmuramoyl-L-alanyl-D-glutamyl-meso-2,6-diaminopimeloyl-D-alanyl-D-alanine. UDP-N-acetylmuramoyl-L-alanyl-D-glutamyl-6-carboxy-L-lysyl-D-alanyl-D-alanine + di-trans,poly-cis-Undecaprenyl phosphate <=> UMP + Undecaprenyl-diphospho-N-acetylmuramoyl-L-alanyl-D-glutamyl-meso-2,6-diaminopimeloyl-D-alanyl-D-alanine (R05630, EC 2.7.8.13). Catalysed by phospho-N-acetylmuramoyl-pentapeptide-transferase: murX (MUL_3504).
- Undecaprenyl-diphospho-N-acetylmuramoyl-L-alanyl-D-glutamyl-meso-2,6-diaminopimeloyl-D-alanyl-D-alanine <=> Undecaprenyl-diphospho-N-acetylmuramoyl-(N-acetylglucosamine)-L-alanyl-D-glutamyl-meso-2,6-diaminopimeloyl-D-alanyl-D-alanine. Undecaprenyl-diphospho-N-acetylmuramoyl-L-alanyl-D-glutamyl-meso-2,6-diaminopimeloyl-D-alanyl-D-alanine + UDP-N-acetyl-alpha-D-glucosamine <=> Undecaprenyl-diphospho-N-acetylmuramoyl-(N-acetylglucosamine)-L-alanyl-D-glutamyl-meso-2,6-diaminopimeloyl-D-alanyl-D-alanine + UDP (R05032, EC 2.4.1.227). Catalysed by UDP-N-acetylglucosamine--N-acetylmuramyl-(pentapeptide) pyrophosphoryl-undecaprenol N-acetylglucosamine transferase: murG (MUL_3501).
- UDP-glucose <=> D-Glucose 1-phosphate. UDP-glucose + H2O <=> UMP + D-Glucose 1-phosphate (R00287, EC 3.6.1.9). Catalysed by nucleoside triphosphate diphosphatase: MUL_3470, MUL_4633.
- alpha,alpha-Trehalose <=> D-Glucose. alpha,alpha-Trehalose + H2O <=> 2 D-Glucose (R00010, EC 3.2.1.28). Catalysed by alpha,alpha-trehalase: MUL_3664.
- UDP-glucose <=> alpha,alpha'-Trehalose 6-phosphate. UDP-glucose + alpha-D-Glucose 6-phosphate <=> UDP + alpha,alpha'-Trehalose 6-phosphate (R02737, EC 2.4.1.15). Catalysed by trehalose 6-phosphate synthase: otsA (MUL_4052).
- alpha,alpha'-Trehalose 6-phosphate <=> alpha,alpha-Trehalose. alpha,alpha'-Trehalose 6-phosphate + H2O <=> alpha,alpha-Trehalose + Orthophosphate (R02778, EC 3.1.3.12). Catalysed by trehalose 6-phosphate phosphatase: otsB2 (MUL_0921).
- Cellobiose <=> D-Glucose. Cellobiose + H2O <=> 2 D-Glucose (R00306, EC 3.2.1.21). Catalysed by beta-glucosidase: bglS.
- Cellodextrin <=> Cellobiose. Cellodextrin + (n-2) H2O <=> (n-2) D-Glucose + Cellobiose (R02887, EC 3.2.1.21). Catalysed by beta-glucosidase: bglS.
- beta-D-Glucoside <=> D-Glucose. beta-D-Glucoside + H2O <=> D-Glucose + ROH (R03527, EC 3.2.1.21). Catalysed by beta-glucosidase: bglS.
- D-Glucuronolactone <=> D-Glucarate. D-Glucuronolactone + NAD+ + 2 H2O <=> D-Glucarate + NADH + H+ (R02957, EC 1.2.1.3). Catalysed by aldehyde dehydrogenase (NAD+): aldA, aldA_1, MUL_1122, MUL_4760.
- O-Succinyl-L-homoserine <=> 2-Oxobutanoate. O-Succinyl-L-homoserine + H2O <=> 2-Oxobutanoate + Succinate + Ammonia (R00999, EC 2.5.1.48). Catalysed by cystathionine gamma-synthase: metB.
- O-Succinyl-L-homoserine <=> L-Homocysteine. O-Succinyl-L-homoserine + Hydrogen sulfide <=> L-Homocysteine + Succinate (R01288, EC 2.5.1.48). Catalysed by cystathionine gamma-synthase: metB.
- Indole-3-acetaldehyde <=> Indole-3-acetate. Indole-3-acetaldehyde + NAD+ + H2O <=> Indole-3-acetate + NADH + H+ (R02678, EC 1.2.1.3). Catalysed by aldehyde dehydrogenase (NAD+): aldA, aldA_1, MUL_1122, MUL_4760.
- (Indol-3-yl)acetamide <=> Indole-3-acetate. (Indol-3-yl)acetamide + H2O <=> Indole-3-acetate + Ammonia (R03096, EC 3.5.1.4). Catalysed by amidase: amiC_2, gatA_1, amiC, amiC_1, amiA2, amiB2.
- 3-Hydroxyanthranilate <=> Cinnavalininate. 2 3-Hydroxyanthranilate + 4 Oxygen <=> Cinnavalininate + 2 Superoxide + 2 Hydrogen peroxide + 2 H+ (R02670, EC 1.11.1.21, 1.11.1.6). Catalysed by catalase: MUL_3283, katE (MUL_4291); catalase-peroxidase: katG.
- Nicotinate D-ribonucleotide <=> Nicotinate. Nicotinate D-ribonucleotide + Diphosphate + ADP + Orthophosphate <=> Nicotinate + 5-Phospho-alpha-D-ribose 1-diphosphate + ATP + H2O + H+ (R01724, EC 6.3.4.21). Catalysed by nicotinate phosphoribosyltransferase: pncB (MUL_3932).
- Nicotinate <=> Nicotinamide. Nicotinamide + H2O <=> Nicotinate + Ammonia (R01268, EC 3.5.1.19). Catalysed by nicotinamidase/pyrazinamidase: pncA (MUL_2257).
- Nicotinate D-ribonucleotide <=> Deamino-NAD+. Deamino-NAD+ + H2O <=> AMP + Nicotinate D-ribonucleotide (R03004, EC 3.6.1.22, 3.6.1.9). Catalysed by NAD+ diphosphatase: nudC (MUL_2518); nucleoside triphosphate diphosphatase: MUL_3470, MUL_4633.
- Nicotinate D-ribonucleoside <=> Nicotinate. Nicotinate D-ribonucleoside + Orthophosphate <=> Nicotinate + alpha-D-Ribose 1-phosphate + H+ (R02295, EC 2.4.2.1). Catalysed by purine-nucleoside phosphorylase: deoD.
- NAD+ <=> NADP+. ATP + NAD+ <=> ADP + NADP+ (R00104, EC 2.7.1.23). Catalysed by NAD+ kinase: ppnK (MUL_1684).
- NAD+ <=> Nicotinamide. NAD+ + Histone N6-acetyl-L-lysine + H2O <=> Nicotinamide + Histone-L-lysine + O-Acetyl-ADP-ribose + H+ (R10633, EC 2.3.1.286). Catalysed by NAD-dependent protein deacetylase/lipoamidase: MUL_0992.
- NAD+ <=> Nicotinamide. NAD+ + Protein N6-acetyl-L-lysine + H2O <=> Nicotinamide + Protein lysine + O-Acetyl-ADP-ribose + H+ (R10634, EC 2.3.1.286). Catalysed by NAD-dependent protein deacetylase/lipoamidase: MUL_0992.
- NAD+ <=> NADP+. NADPH + NAD+ + H+ <=> NADP+ + NADH + H+ (R13176, EC 7.1.1.1). Catalysed by proton-translocating NAD(P)+ transhydrogenase subunit alpha: pntAb (MUL_4734), pntAa (MUL_4735); proton-translocating NAD(P)+ transhydrogenase subunit beta: pntB (MUL_4733).
- dGDP <=> dGTP. dGTP + Pyruvate <=> dGDP + Phosphoenolpyruvate (R01858, EC 2.7.1.40). Catalysed by pyruvate kinase: pykA.
- dGDP <=> dGMP. ATP + dGMP <=> ADP + dGDP (R02090, EC 2.7.4.8). Catalysed by guanylate kinase: gmk.
- dCDP <=> dCMP. ATP + dCMP <=> ADP + dCDP (R01665, EC 2.7.4.25). Catalysed by CMP/dCMP kinase: cmk.
- Links Enzyme N6-(lipoyl)lysine + 4-Methyl-2-oxopentanoate and [Dihydrolipoyllysine-residue (2-methylpropanoyl)transferase] S-(3-methylbutanoyl)dihydrolipoyllysine. 4-Methyl-2-oxopentanoate + Enzyme N6-(lipoyl)lysine <=> [Dihydrolipoyllysine-residue (2-methylpropanoyl)transferase] S-(3-methylbutanoyl)dihydrolipoyllysine + CO2 (R01702, EC 1.2.4.4). Catalysed by 2-oxoisovalerate dehydrogenase E1 component subunit alpha: pdhA; 2-oxoisovalerate dehydrogenase E1 component subunit beta: pdhB.
- L-Alanine <=> Pyruvate. L-Alanine + NAD+ + H2O <=> Pyruvate + Ammonia + NADH + H+ (R00396, EC 1.4.1.1). Catalysed by alanine dehydrogenase: ald (MUL_2154).
- L-Alanine <=> D-Alanine (R00401, EC 5.1.1.1). Catalysed by alanine racemase: alr (MUL_0879).
- Formyl-CoA <=> Oxalyl-CoA. Oxalyl-CoA <=> Formyl-CoA + CO2 (R01908, EC 4.1.1.8). Catalysed by oxalyl-CoA decarboxylase: oxcA (MUL_4804).
- L-Citrulline <=> L-Arginine. L-Arginine + H2O <=> L-Citrulline + Ammonia (R00552, EC 3.5.3.6). Catalysed by arginine deiminase: arcA (MUL_4664).
- 4-Guanidinobutanamide <=> 4-Guanidinobutanoate. 4-Guanidinobutanamide + H2O <=> 4-Guanidinobutanoate + Ammonia (R03180, EC 3.5.1.4). Catalysed by amidase: amiC_2, gatA_1, amiC, amiC_1, amiA2, amiB2.
- D-Arginine <=> 5-Guanidino-2-oxopentanoate. D-Arginine + H2O + Oxygen <=> 5-Guanidino-2-oxopentanoate + Ammonia + Hydrogen peroxide (R02923, EC 1.4.3.3). Catalysed by D-amino-acid oxidase: aao_1, aao.
- Indole <=> L-Tryptophan. L-Serine + Indole <=> L-Tryptophan + H2O (R00674, EC 4.2.1.20). Catalysed by tryptophan synthase alpha chain: trpA; tryptophan synthase beta chain: trpB.
- Pyridoxal phosphate <=> Pyridoxamine phosphate. Pyridoxamine phosphate + H2O + Oxygen <=> Pyridoxal phosphate + Ammonia + Hydrogen peroxide (R00277, EC 1.4.3.5). Catalysed by pyridoxamine 5'-phosphate oxidase: pdxH.
- D-Gluconic acid <=> 6-Phospho-D-gluconate. ATP + D-Gluconic acid <=> ADP + 6-Phospho-D-gluconate (R01737, EC 2.7.1.12). Catalysed by gluconokinase: MUL_2259.
- O-Phospho-L-serine <=> L-Cysteine. O-Phospho-L-serine + Hydrogen sulfide <=> L-Cysteine + Orthophosphate (R07274, EC 2.5.1.47). Catalysed by cysteine synthase: cysK1, cysK.
- Tryptamine <=> Indole-3-acetaldehyde. Tryptamine + H2O + Oxygen <=> Indole-3-acetaldehyde + Ammonia + Hydrogen peroxide (R02173, EC 1.4.3.4). Catalysed by monoamine oxidase: aofH_1, aofH.
- Androstenedione <=> Androsta-1,4-diene-3,17-dione. Androstenedione + Acceptor <=> Androsta-1,4-diene-3,17-dione + Reduced acceptor (R09884, EC 1.3.99.4). Catalysed by 3-oxosteroid 1-dehydrogenase: MUL_0346, MUL_4098.
- Androsta-1,4-diene-3,17-dione <=> 9alpha-Hydroxyandrosta-1,4-diene-3,17-dione. Androsta-1,4-diene-3,17-dione + 2 Reduced ferredoxin + 2 H+ + Oxygen <=> 9alpha-Hydroxyandrosta-1,4-diene-3,17-dione + 2 Oxidized ferredoxin + H2O (R09860, EC 1.14.15.30). Catalysed by 3-ketosteroid 9alpha-monooxygenase subunit A: MUL_2161, MUL_4089; 3-ketosteroid 9alpha-monooxygenase subunit B: hmp (MUL_4142).
- 3-Hydroxy-9,10-secoandrosta-1,3,5(10)-triene-9,17-dione <=> 3,4-Dihydroxy-9,10-secoandrosta-1,3,5(10)-triene-9,17-dione. 3-Hydroxy-9,10-secoandrosta-1,3,5(10)-triene-9,17-dione + Reduced FMN + Oxygen <=> 3,4-Dihydroxy-9,10-secoandrosta-1,3,5(10)-triene-9,17-dione + FMN + H2O (R09819, EC 1.14.14.12). Catalysed by 3-hydroxy-9,10-secoandrosta-1,3,5(10)-triene-9,17-dione monooxygenase: MUL_2707, MUL_4141; 3-hydroxy-9,10-secoandrosta-1,3,5(10)-triene-9,17-dione monooxygenase reductase component: MUL_4138.
- 3,4-Dihydroxy-9,10-secoandrosta-1,3,5(10)-triene-9,17-dione <=> 3-Hydroxy-5,9,17-trioxo-4,5:9,10-disecoandrosta-1(10),2-dien-4-oate. 3,4-Dihydroxy-9,10-secoandrosta-1,3,5(10)-triene-9,17-dione + Oxygen <=> 3-Hydroxy-5,9,17-trioxo-4,5:9,10-disecoandrosta-1(10),2-dien-4-oate (R04597, EC 1.13.11.25). Catalysed by 3,4-dihydroxy-9,10-secoandrosta-1,3,5(10)-triene-9,17-dione 4,5-dioxygenase: bphC (MUL_4139).
- 3-Hydroxy-5,9,17-trioxo-4,5:9,10-disecoandrosta-1(10),2-dien-4-oate <=> 3-[(3aS,4S,7aS)-7a-Methyl-1,5-dioxo-octahydro-1H-inden-4-yl]propanoate. 3-Hydroxy-5,9,17-trioxo-4,5:9,10-disecoandrosta-1(10),2-dien-4-oate + H2O <=> 3-[(3aS,4S,7aS)-7a-Methyl-1,5-dioxo-octahydro-1H-inden-4-yl]propanoate + (2Z,4Z)-2-Hydroxyhexa-2,4-dienoate (R09883, EC 3.7.1.17). Catalysed by 4,5:9,10-diseco-3-hydroxy-5,9,17-trioxoandrosta-1(10),2-diene-4-oate hydrolase: bphD (MUL_4140).
- 3-[(3aS,4S,7aS)-7a-Methyl-1,5-dioxo-octahydro-1H-inden-4-yl]propanoate <=> 3-[(3aS,4S,7aS)-7a-Methyl-1,5-dioxo-octahydro-1H-inden-4-yl]propanoyl-CoA. ATP + 3-[(3aS,4S,7aS)-7a-Methyl-1,5-dioxo-octahydro-1H-inden-4-yl]propanoate + CoA <=> AMP + Diphosphate + 3-[(3aS,4S,7aS)-7a-Methyl-1,5-dioxo-octahydro-1H-inden-4-yl]propanoyl-CoA (R10769, EC 6.2.1.41). Catalysed by HIP---CoA ligase: fadD3 (MUL_4126).
- Androstenedione <=> 5alpha-Androstane-3,17-dione. 5alpha-Androstane-3,17-dione + NADP+ <=> Androstenedione + NADPH + H+ (R10242, EC 1.3.1.22). Catalysed by 3-oxo-5-alpha-steroid 4-dehydrogenase 1: MUL_3208.
- Thymine <=> Thymidine. Thymidine + Orthophosphate <=> Thymine + 2-Deoxy-D-ribose 1-phosphate (R01570, EC 2.4.2.4). Catalysed by thymidine phosphorylase: deoA (MUL_1365).
- dTTP <=> dTMP. dTTP + H2O <=> dTMP + Diphosphate (R11323, EC 3.6.1.9, 3.6.1.-). Catalysed by nucleoside triphosphate diphosphatase: MUL_3470, MUL_4633; nucleoside triphosphate pyrophosphatase: MUL_2634.
- 7,8-Diaminononanoate <=> 8-Amino-7-(carboxyamino)nonanoate. 7,8-Diaminononanoate + CO2 <=> 8-Amino-7-(carboxyamino)nonanoate (R12933, EC 6.3.3.3). Catalysed by dethiobiotin synthetase: bioD.
- Pimeloyl-CoA <=> 6-Carboxyhex-2-enoyl-CoA. Pimeloyl-CoA + NAD+ <=> 6-Carboxyhex-2-enoyl-CoA + NADH + H+ (R05311, EC 1.3.1.62). Catalysed by pimeloyl-CoA dehydrogenase large subunit: fadE17_1 (MUL_3681); pimeloyl-CoA dehydrogenase small subunit: fadE18_2 (MUL_3682).
- 3-Hydroxypimeloyl-CoA <=> 3-Oxopimeloyl-CoA. 3-Hydroxypimeloyl-CoA + NAD+ <=> 3-Oxopimeloyl-CoA + NADH + H+ (R05305, EC 1.1.1.35). Catalysed by 3-hydroxyacyl-CoA dehydrogenase / enoyl-CoA hydratase / 3-hydroxybutyryl-CoA epimerase: fadB.
- 3-Oxopimeloyl-CoA <=> Glutaryl-CoA. 3-Oxopimeloyl-CoA + CoA <=> Glutaryl-CoA + Acetyl-CoA (R05586, EC 2.3.1.16). Catalysed by acetyl-CoA acyltransferase: MUL_0357, fadA5, fadA6_1, fadA6_3, ltp1, fadA6_4, ltp1_1.
- Biotin <=> Biotinyl-5'-AMP. ATP + Biotin <=> Diphosphate + Biotinyl-5'-AMP (R01074, EC 6.3.4.15). Catalysed by BirA family transcriptional regulator, biotin operon repressor / biotin---[acetyl-CoA-carboxylase] ligase: birA (MUL_2631).
- Biotinyl-5'-AMP <=> Holo-[carboxylase]. Biotinyl-5'-AMP + Apo-[carboxylase] <=> AMP + Holo-[carboxylase] (R05145, EC 6.3.4.15). Catalysed by BirA family transcriptional regulator, biotin operon repressor / biotin---[acetyl-CoA-carboxylase] ligase: birA.
- (S)-Allantoin <=> (R)(-)-Allantoin (R03925, EC 5.1.99.3). Catalysed by allantoin racemase: MUL_4626.
- Urea <=> HCO3-. Urea + 2 H2O <=> HCO3- + 2 Ammonia (R13420, EC 3.5.1.5). Catalysed by urease subunit alpha: ureC (MUL_3029); urease subunit beta: ureB (MUL_3030); urease subunit gamma: ureA (MUL_3031).
- HCO3- <=> CO2. HCO3- + H+ <=> CO2 + H2O (R10092, EC 4.2.1.1). Catalysed by carbonic anhydrase: sulP_1 (MUL_0666), MUL_3998, MUL_4164.
- alpha-Maltose 1-phosphate <=> Amylose. alpha-Maltose 1-phosphate + Amylose(n) <=> Orthophosphate + Amylose(n+2) (R09994, EC 2.4.99.16). Catalysed by starch synthase (maltosyl-transferring): MUL_3935.
- Starch <=> Dextrin. Starch <=> Dextrin + Maltose (R02112, EC 3.2.1.1, 3.2.1.133). Catalysed by cyclomaltodextrinase / maltogenic alpha-amylase / neopullulanase: treS_1 (MUL_3001); maltose alpha-D-glucosyltransferase / alpha-amylase: treS (MUL_4797).
- Cyclomaltodextrin <=> Maltodextrin. Cyclomaltodextrin + H2O <=> Maltodextrin (R03122, EC 3.2.1.54). Catalysed by cyclomaltodextrinase / maltogenic alpha-amylase / neopullulanase: treS_1.
- Maltodextrin <=> Maltose. Maltodextrin + H2O <=> Maltose (R11262, EC 3.2.1.1, 3.2.1.133). Catalysed by cyclomaltodextrinase / maltogenic alpha-amylase / neopullulanase: treS_1; maltose alpha-D-glucosyltransferase / alpha-amylase: treS.
- Maltose <=> alpha,alpha-Trehalose (R01557, EC 5.4.99.16). Catalysed by maltose alpha-D-glucosyltransferase / alpha-amylase: treS.
- Maltose <=> D-Glucose. Amylose + n D-Glucose <=> n Maltose (R05196, EC 2.4.1.25). Catalysed by 4-alpha-glucanotransferase: malQ.
- Maltose <=> alpha-Maltose 1-phosphate. ATP + Maltose <=> ADP + alpha-Maltose 1-phosphate (R09945, EC 2.7.1.175). Catalysed by maltokinase: MUL_4796.
- 4a-Hydroxytetrahydrobiopterin <=> Dihydrobiopterin. 4a-Hydroxytetrahydrobiopterin <=> Dihydrobiopterin + H2O (R04734, EC 4.2.1.96). Catalysed by 4a-hydroxytetrahydrobiopterin dehydratase: MUL_1007.
- Tetrahydrobiopterin <=> 7,8-Dihydrobiopterin. Tetrahydrobiopterin + NADP+ <=> 7,8-Dihydrobiopterin + NADPH + H+ (R11765, EC 1.5.1.3). Catalysed by dihydrofolate reductase: dfrA.
- Naringenin <=> Naringenin 7-O-beta-D-glucoside. Naringenin 7-O-beta-D-glucoside + H2O <=> Naringenin + beta-D-Glucose (R13081, EC 3.2.1.21). Catalysed by beta-glucosidase: bglS.
- Tyramine <=> 4-Hydroxyphenylacetaldehyde. Tyramine + H2O + Oxygen <=> 4-Hydroxyphenylacetaldehyde + Ammonia + Hydrogen peroxide (R02382, EC 1.4.3.4). Catalysed by monoamine oxidase: aofH_1, aofH.
- Trehalose dimycolate <=> Mycolic acid. Trehalose dimycolate + H2O <=> Mycolic acid + Trehalose monomycolate (R13279). Catalysed by trehalose dimycolate hydrolase: cut3 (MUL_0856).
- L-2,4-Diaminobutanoate <=> 1,3-Diaminopropane. L-2,4-Diaminobutanoate <=> 1,3-Diaminopropane + CO2 (R07650, EC 4.1.1.86). Catalysed by L-2,4-diaminobutyrate decarboxylase: MUL_4929.
- (S)-4-Hydroxymandelonitrile <=> Dhurrin. Dhurrin + H2O <=> (S)-4-Hydroxymandelonitrile + beta-D-Glucose (R10035, EC 3.2.1.21). Catalysed by beta-glucosidase: bglS.
- 3-Dehydrosphinganine <=> Oxidized ceramide. 3-Dehydrosphinganine + Acyl-CoA <=> Oxidized ceramide + CoA (R13552, EC 2.3.1.-). Catalysed by bacterial ceramide synthase: MUL_4933.
- Galactosylceramide <=> Sulfatide. Sulfatide + H2O <=> Galactosylceramide + Sulfate (R04856, EC 3.1.6.1). Catalysed by arylsulfatase: aslA (MUL_0227).
- Reduced FMN <=> Dimethylbenzimidazole. Reduced FMN + Oxygen <=> Dimethylbenzimidazole + D-Erythrose 4-phosphate + H2O (R09083, EC 1.13.11.79). Catalysed by 5,6-dimethylbenzimidazole synthase: MUL_1218.
- S-(Hydroxymethyl)glutathione <=> S-Formylglutathione. S-(Hydroxymethyl)glutathione + NAD+ <=> S-Formylglutathione + NADH + H+ (R06983, EC 1.1.1.284). Catalysed by S-(hydroxymethyl)glutathione dehydrogenase / alcohol dehydrogenase: adhB.
- Molybdoenzyme molybdenum cofactor <=> Guanylyl molybdenum cofactor. Molybdoenzyme molybdenum cofactor + GTP <=> Guanylyl molybdenum cofactor + Diphosphate (R11581, EC 2.7.7.77). Catalysed by molybdenum cofactor guanylyltransferase: mobA (MUL_3724).
- Molybdoenzyme molybdenum cofactor <=> Cytidylyl molybdenum cofactor. Molybdoenzyme molybdenum cofactor + CTP <=> Cytidylyl molybdenum cofactor + Diphosphate (R11582, EC 2.7.7.76). Catalysed by molybdenum cofactor cytidylyltransferase: MUL_0113, MUL_0589.
- Dopamine <=> 3,4-Dihydroxyphenylacetaldehyde. Dopamine + H2O + Oxygen <=> 3,4-Dihydroxyphenylacetaldehyde + Ammonia + Hydrogen peroxide (R04300, EC 1.4.3.4). Catalysed by monoamine oxidase: aofH_1, aofH.
- Dopamine <=> 3-Methoxytyramine. S-Adenosyl-L-methionine + Dopamine <=> S-Adenosyl-L-homocysteine + 3-Methoxytyramine (R04301, EC 2.1.1.6). Catalysed by catechol O-methyltransferase: MUL_1691.
- 3-Methoxytyramine <=> 3-Methoxy-4-hydroxyphenylacetaldehyde. 3-Methoxytyramine + H2O + Oxygen <=> 3-Methoxy-4-hydroxyphenylacetaldehyde + Hydrogen peroxide + Ammonia (R04890, EC 1.4.3.4). Catalysed by monoamine oxidase: aofH_1, aofH.
- Homovanillate <=> 3,4-Dihydroxyphenylacetate. S-Adenosyl-L-methionine + 3,4-Dihydroxyphenylacetate <=> S-Adenosyl-L-homocysteine + Homovanillate (R03304, EC 2.1.1.6). Catalysed by catechol O-methyltransferase: MUL_1691.
- 5-Oxoproline <=> L-Glutamate. ATP + 5-Oxoproline + 2 H2O <=> ADP + Orthophosphate + L-Glutamate (R00251, EC 3.5.2.9). Catalysed by 5-oxoprolinase (ATP-hydrolysing) subunit A: lamB (MUL_4152).
- Propanoate <=> Propanoyl-CoA. ATP + Propanoate + CoA <=> AMP + Diphosphate + Propanoyl-CoA (R00925, EC 6.2.1.1). Catalysed by acetyl-CoA synthetase: acs.
- Propanoate <=> Propanoyl phosphate. ATP + Propanoate <=> ADP + Propanoyl phosphate (R01353, EC 2.7.2.1). Catalysed by acetate kinase: ackA.
- D-Tagatose 6-phosphate <=> D-Tagatose 1,6-bisphosphate. D-Tagatose 6-phosphate + ATP <=> D-Tagatose 1,6-bisphosphate + ADP (R03236, EC 2.7.1.11). Catalysed by ATP-dependent phosphofructokinase / diphosphate-dependent phosphofructokinase: pfkA.
- myo-Inositol 4-phosphate <=> myo-Inositol. myo-Inositol 4-phosphate + H2O <=> myo-Inositol + Orthophosphate (R01186, EC 3.1.3.25). Catalysed by myo-inositol-1(or 4)-monophosphatase: impA, suhB.
- 4-Aminobutyraldehyde <=> 4-Aminobutanoate. 4-Aminobutyraldehyde + NADP+ + H2O <=> 4-Aminobutanoate + NADPH + H+ (R01986, EC 1.2.1.3). Catalysed by aldehyde dehydrogenase (NAD+): aldA, aldA_1, MUL_1122, MUL_4760.
- 4-Aminobutyraldehyde <=> 4-Aminobutanoate. 4-Aminobutyraldehyde + NAD+ + H2O <=> 4-Aminobutanoate + NADH + H+ (R02549, EC 1.2.1.3). Catalysed by aldehyde dehydrogenase (NAD+): aldA, aldA_1, MUL_1122, MUL_4760.

This pathway is Metabolic pathways - Mycobacterium ulcerans.
KEGG pathway mul01100
